Sulfur metabolism in Ruminococcus obeum A2-162
Subsystem of Path2Models BMID000000142738, a genome-scale metabolic model of Ruminococcus obeum A2-162. It holds 4 reactions and 6 genes.
The model assigns no subsystems; reactions are grouped by the KEGG pathway of their KEGG reaction, so a group may be only a fragment of its pathway. Arrows are two-way because the pipeline did not curate directions.

1. O3-acetyl-L-serine:hydrogen-sulfide 2-amino-2-carboxyethyltransferase, EC 2.5.1.47, 2.5.1.49, 2.5.1.65, 4.2.99.8
   acetate + L-cysteine zwitterion ⇌ O-acetyl-L-serine zwitterion + hydrogen sulfide  (intracellular)
   Genes: CK5_24170
   KEGG R00897

2. acetyl-CoA:L-serine O-acetyltransferase, EC 2.3.1.30
   CoA + O-acetyl-L-serine zwitterion ⇌ acetyl-CoA(4-) + L-serine  (intracellular)
   Genes: CK5_02860 or CK5_28320
   KEGG R00586

3. Succinyl-CoA:L-homoserine O-succinyltransferase, EC 2.3.1.46
   CoA + O-succinyl-L-homoserinate(1-) ⇌ L-homoserine zwitterion + succinyl-CoA(5-)  (intracellular)
   Genes: CK5_31040
   KEGG R01777

4. AMP,sulfite:acceptor oxidoreductase (adenosine-5'-phosphosulfate-forming), EC 1.8.99.2
   H(+) + AMP + HSO(3)(-) + FAD ⇌ adenosine 5'-phosphosulfate + FADH2  (intracellular)
   Genes: CK5_24510 or CK5_24520
   KEGG R08553

Genes: CK5_24170, CK5_02860, CK5_28320, CK5_31040, CK5_24510, CK5_24520